Pathway: Propanoate metabolism - Streptococcus salivarius 57.I
KEGG pathway stf00640
Organism: Streptococcus salivarius 57.I (Prokaryotes > Bacteria > Bacilli > Streptococcus)
Projected from a reference pathway through KEGG orthologs, so not all of it need apply to this organism.
Class: Metabolism > Carbohydrate metabolism

[Reactions]
Oxaloacetate + Propanoyl-CoA <=> 2-Methylcitrate. 2-Methylcitrate + CoA <=> Propanoyl-CoA + Oxaloacetate + H2O (R00931, EC 2.3.3.5). Catalysed by 2-methylcitrate synthase: gltA (Ssal_01365).
(Z)-But-2-ene-1,2,3-tricarboxylate <=> (2S,3R)-3-Hydroxybutane-1,2,3-tricarboxylate. (2S,3R)-3-Hydroxybutane-1,2,3-tricarboxylate <=> (Z)-But-2-ene-1,2,3-tricarboxylate + H2O (R04425, EC 4.2.1.99). Catalysed by aconitate hydratase A / 2-methylisocitrate dehydratase: acnA (Ssal_01366).
Propanoyl phosphate <=> Propanoyl-CoA. Propanoyl-CoA + Orthophosphate <=> Propanoyl phosphate + CoA (R00921, EC 2.3.1.8). Catalysed by phosphate acetyltransferase: pta (Ssal_00621).
2-Oxobutanoate <=> Propanoyl-CoA. 2-Oxobutanoate + CoA <=> Propanoyl-CoA + Formate (R06987, EC 2.3.1.54). Catalysed by formate C-acetyltransferase: pflD (Ssal_00375).
Enzyme N6-(dihydrolipoyl)lysine => Enzyme N6-(lipoyl)lysine. Enzyme N6-(dihydrolipoyl)lysine + NAD+ <=> Enzyme N6-(lipoyl)lysine + NADH + H+ (R07618, EC 1.8.1.4). Catalysed by dihydrolipoyl dehydrogenase: lpd (Ssal_01135).
Propanoate <=> Propanoyl phosphate. ATP + Propanoate <=> ADP + Propanoyl phosphate (R01353, EC 2.7.2.1). Catalysed by acetate kinase: ackA (Ssal_00150).
Acetyl-CoA => Malonyl-CoA. ATP + Acetyl-CoA + HCO3- <=> ADP + Orthophosphate + Malonyl-CoA (R00742, EC 6.4.1.2). Catalysed by acetyl-CoA carboxylase, biotin carboxylase subunit: accC (Ssal_01798); acetyl-CoA carboxylase carboxyl transferase subunit alpha: accA (Ssal_01796); acetyl-CoA carboxylase carboxyl transferase subunit beta: accD (Ssal_01797); acetyl-CoA carboxylase biotin carboxyl carrier protein: accB (Ssal_01801).
2-Hydroxybutanoic acid <=> 2-Oxobutanoate. 2-Hydroxybutanoic acid + NAD+ <=> 2-Oxobutanoate + NADH + H+ (R01000, EC 1.1.1.27). Catalysed by L-lactate dehydrogenase: ldh (Ssal_00903), Ssal_01511.
Hydroxyacetone => Propane-1,2-diol. Propane-1,2-diol + NAD+ <=> Hydroxyacetone + NADH + H+ (R10717, EC 1.1.1.6). Catalysed by glycerol dehydrogenase: gldA (Ssal_00761).
(S)-Lactaldehyde <=> Methylglyoxal. (S)-Lactaldehyde + NAD+ <=> Methylglyoxal + NADH + H+ (R10715, EC 1.1.1.6). Catalysed by glycerol dehydrogenase: gldA.
